One subsystem of AGORA2 Enterococcus faecalis B4638, a genome-scale metabolic model of Enterococcus faecalis B4638, version 2.01: 3 reactions and 3 genes.

reaction | equation | compartment | EC | gene rule | PMID
Superoxide Dismutase | 2 proton + 2 superoxide → Hydrogen peroxide + O2 | cytosol | 1.15.1.1 | SQM_RS06525 | -
hydrogen peroxide reductase (thioredoxin) | Hydrogen peroxide + Reduced thioredoxin → 2 Water + Oxidized thioredoxin | cytosol | 1.11.1.7 | SQM_RS11700 | -
Hydrogen-Peroxide:Hydrogen-Peroxide Oxidoreductase Ec:1.11.1.6 | 2 Hydrogen peroxide → 2 Water + O2 | cytosol | 1.11.1.6 | SQM_RS12615 | -

Subsystem: ROS detoxification